One subsystem of c4_model (lisa-schoenherr/Analysis_C7_maize_syncom), a genome-scale metabolic model of an organism or community that the file does not name: 628 reactions (part 2 of 2).
The model file names no subsystems; reactions are grouped by the subsystem or pathway that their identifiers have in BiGG, VMH, KEGG or MetaCyc, so a group may be only a fragment of its pathway.

296. MAL ACONITATE mc
   H1 [cytosol] + C4H4O5 [mitochondrion] + C6H3O6 [cytosol] ⇌ C4H4O5 [cytosol] + H1 [mitochondrion] + C6H3O6 [mitochondrion]

297. SUC ACONITATE mc
   H1 [cytosol] + C6H3O6 [cytosol] + C4H4O4 [mitochondrion] ⇌ H1 [mitochondrion] + C6H3O6 [mitochondrion] + C4H4O4 [cytosol]

298. ISOCITRATE ACONITATE mc
   C6H3O6 [cytosol] + C6H5O7 [mitochondrion] ⇌ C6H5O7 [cytosol] + C6H3O6 [mitochondrion]

299. OAA ISOCITRATE mc
   C4H2O5 [mitochondrion] + H1 [cytosol] + C6H5O7 [cytosol] ⇌ H1 [mitochondrion] + C6H5O7 [mitochondrion] + C4H2O5 [cytosol]

300. OAA CIT mc
   C4H2O5 [mitochondrion] + H1 [cytosol] + C6H5O7 [cytosol] ⇌ H1 [mitochondrion] + C6H5O7 [mitochondrion] + C4H2O5 [cytosol]

301. CIT ISOCITRATE mc
   C6H5O7 ([B]_THREO_DS_ISO_CITRATE_c) [cytosol] + C6H5O7 ([B]_CIT_m) [mitochondrion] ⇌ C6H5O7 ([B]_THREO_DS_ISO_CITRATE_m) [mitochondrion] + C6H5O7 ([B]_CIT_c) [cytosol]

302. CIT PROTON vc
   C6H5O7 [cytosol] + 0.5 H1 [vacuole] → C6H5O7 [vacuole]

303. MAL CIT reverse vc
   0.3 H1 [vacuole] + C4H4O5 [cytosol] + C6H5O7 [vacuole] → C6H5O7 [cytosol] + 0.5 H1 [cytosol] + C4H4O5 [vacuole]

304. CIT_xc
   C6H5O7 [compartment x] ⇌ C6H5O7 [cytosol]

305. MAL CIT vc
   0.5 H1 [vacuole] + C6H5O7 [cytosol] + C4H4O5 [vacuole] → 0.3 H1 [cytosol] + C4H4O5 [cytosol] + C6H5O7 [vacuole]

306. CIT PROTON rev vc
   2.5 H1 [vacuole] + C6H5O7 [vacuole] → 3 H1 [cytosol] + C6H5O7 [cytosol]

307. SUC CIT mc
   C4H4O4 [mitochondrion] + C6H5O7 [cytosol] + H1 [cytosol] ⇌ H1 [mitochondrion] + C6H5O7 [mitochondrion] + C4H4O4 [cytosol]

308. MAL CIT mc
   H1 [cytosol] + C6H5O7 [cytosol] + C4H4O5 [mitochondrion] ⇌ C4H4O5 [cytosol] + C6H5O7 [mitochondrion] + H1 [mitochondrion]

309. OAA MAL mc
   C4H2O5 [mitochondrion] + C4H4O5 [cytosol] ⇌ C4H2O5 [cytosol] + C4H4O5 [mitochondrion]

310. MAL SO4 mc
   C4H4O5 [mitochondrion] + O4S1 [cytosol] ⇌ O4S1 [mitochondrion] + C4H4O5 [cytosol]

311. MAL_xc
   C4H4O5 [compartment x] ⇌ C4H4O5 [cytosol]

312. OAA MAL pc
   C4H4O5 [cytosol] + C4H2O5 [compartment p] ⇌ C4H4O5 [compartment p] + C4H2O5 [cytosol]

313. Malate/Pyruvate Transport
   C3H3O3 [compartment p] + C4H4O5 [cytosol] ⇌ C3H3O3 [cytosol] + C4H4O5 [compartment p]

314. Proton Mediated Pyruvate Transport
   C3H3O3 [cytosol] + H1 [cytosol] ⇌ C3H3O3 [compartment p] + H1 [compartment p]

315. PLASTOQUINOL--PLASTOCYANIN-REDUCTASE-RXN:Plastoquinol--plastocyanin reductase
   C53H82O2 [compartment p] + 2 H1 [compartment p] + 2 X [compartment p] → C53H80O2 [compartment p] + 4 H1 [compartment l] + 2 X [compartment p]

316. PSII-RXN:NIL
   2 C53H80O2 [compartment p] + 2 H2O1 [compartment p] + 4 H1 [compartment p] + 4 [B]_Photon [compartment p] → 2 C53H82O2 [compartment p] + O2 [compartment p] + 4 H1 [compartment l] Closed in the default model.

317. NADPH Dehydrogenase p
   C53H80O2 [compartment p] + 6 H1 [compartment p] + 2 X [compartment p] → C53H82O2 [compartment p] + 4 H1 [compartment l] + 2 X [compartment p]

318. ARG_pc
   0.07 H1 [compartment p] + C6H15N4O2 [compartment p] ⇌ C6H15N4O2 [cytosol]

319. ARG PROTON vc
   H1 [vacuole] + C6H15N4O2 [cytosol] → H1 [cytosol] + C6H15N4O2 [vacuole]

320. ARG PROTON rev vc
   H1 [vacuole] + C6H15N4O2 [vacuole] → H1 [cytosol] + C6H15N4O2 [cytosol]

321. ARG HIS mc
   C6H9N3O2 [cytosol] + C6H15N4O2 [mitochondrion] ⇌ C6H9N3O2 [mitochondrion] + C6H15N4O2 [cytosol]

322. ARG CITRULLINE mc
   C6H15N4O2 [mitochondrion] + C6H13N3O3 [cytosol] ⇌ C6H13N3O3 [mitochondrion] + C6H15N4O2 [cytosol]

323. ARG ORNITHINE mc
   C6H15N4O2 [mitochondrion] + C5H13N2O2 [cytosol] ⇌ C5H13N2O2 [mitochondrion] + C6H15N4O2 [cytosol]

324. ARG LYS mc
   C6H15N4O2 [mitochondrion] + C6H15N2O2 [cytosol] ⇌ C6H15N4O2 [cytosol] + C6H15N2O2 [mitochondrion]

325. ARG_mc
   C6H15N4O2 [mitochondrion] ⇌ C6H15N4O2 [cytosol]

326. LYS ORNITHINE mc
   C5H13N2O2 [cytosol] + C6H15N2O2 [mitochondrion] ⇌ C5H13N2O2 [mitochondrion] + C6H15N2O2 [cytosol]

327. LYS PROTON vc
   H1 [vacuole] + C6H15N2O2 [cytosol] → C6H15N2O2 [vacuole] + H1 [cytosol]

328. LYS PROTON rev vc
   H1 [vacuole] + C6H15N2O2 [vacuole] → C6H15N2O2 [cytosol] + H1 [cytosol]

329. LYS_pc
   C6H15N2O2 [compartment p] ⇌ C6H15N2O2 [cytosol]

330. DHAP Pi pc
   C3H5O6P1 [compartment p] + HO4P [cytosol] ⇌ 0.3 H1 [cytosol] + C3H5O6P1 [cytosol] + HO4P [compartment p]

331. DHAP 3PGA pc
   C3H4O7P1 [cytosol] + C3H5O6P1 [compartment p] ⇌ C3H4O7P1 [compartment p] + C3H5O6P1 [cytosol]

332. GAP 3PGA pc
   C3H5O6P1 [compartment p] + C3H4O7P1 [cytosol] ⇌ C3H4O7P1 [compartment p] + C3H5O6P1 [cytosol]

333. 3PGA Pi pc
   C3H4O7P1 [compartment p] + HO4P [cytosol] ⇌ 0.3 H1 [cytosol] + C3H4O7P1 [cytosol] + HO4P [compartment p]

334. GAP Pi pc
   C3H5O6P1 [compartment p] + HO4P [cytosol] ⇌ 0.3 H1 [cytosol] + HO4P [compartment p] + C3H5O6P1 [cytosol]

335. NITRITE_pc
   H1 [cytosol] + N1O2 [cytosol] → N1O2 [compartment p] + H1 [compartment p]

336. 2.3.1.23-RXN:Lysophosphatidylcholine acyltransferase
   C24H50NO7P [endoplasmic reticulum] + [B]_Long_Chain_Acyl_CoAs [compartment p] ⇌ C40H80NO8P [endoplasmic reticulum] + 4 H1 [compartment p] + C21H32N7O16P3S1 [compartment p]

337. 6.2.1.34-RXN
   C21H32N7O16P3S1 [compartment p] + C10H9O4 [cytosol] + C10H12N5O13P3 [compartment p] → C10H12N5O7P1 [compartment p] + C31H40N7O19P3S [cytosol] + H1O7P2 [compartment p]

338. AMP_pc
   C10H12N5O7P1 [compartment p] ⇌ C10H12N5O7P1 [cytosol]

339. AMP ATP xc
   C10H12N5O7P1 [compartment x] + 0.35 H1 [compartment x] + C10H12N5O13P3 [cytosol] ⇌ 0.35 H1 [cytosol] + C10H12N5O7P1 [cytosol] + C10H12N5O13P3 [compartment x]

340. ATP AMP mc
   0.35 H1 [cytosol] + C10H12N5O7P1 [cytosol] + C10H12N5O13P3 [mitochondrion] ⇌ C10H12N5O7P1 [mitochondrion] + 0.1 H1 [mitochondrion] + C10H12N5O13P3 [cytosol]

341. FattyAcid_biomass
   H2O1 [cytosol] + C16H31O2 [cytosol] + C10H12N5O13P3 [cytosol] → C16H32O2 [boundary] + C10H12N5O7P1 [cytosol] + H1O7P2 [cytosol]

342. PROTON PPi rev vc
   H2O1 [cytosol] + H1O7P2 [cytosol] → 0.75 H1 [cytosol] + H1 [vacuole] + 2 HO4P [cytosol]

343. PHOSPHORYL-CHOLINE_mc
   0.06 H1 [cytosol] + C5H13NO4P [mitochondrion] ⇌ C5H13NO4P [cytosol]

344. H_xc
   H1 [compartment x] ⇌ H1 [cytosol]

345. RXN0-5330:NADH dehydrogenase (ubiquinone)
   H1 [cytosol] + C21H27N7O14P2 [cytosol] + X [mc] → H2X [mc] + C21H26N7O14P2 [cytosol]

346. RXN-6883:NIL
   H2X [mc] + 2 X [mitochondrion] → 2 H1 [mitochondrion] + 2 X [mitochondrion] + X [mc]

347. CYTOCHROME-C-OXIDASE-RXN:Cytochrome-c oxidase
   8 H1 [mitochondrion] + 4 X [mc] + O2 [mitochondrion] → 2 H2O1 [mitochondrion] + 4 H1 [cytosol] + 4 X [mc]

348. 1.10.2.2-RXN:Ubiquinol--cytochrome c reductase
   2 H1 [mitochondrion] + H2X [mc] + 2 X [mc] → 4 H1 [cytosol] + 2 X [mc] + X [mc]

349. Pi PROTON mc
   HO4P [mitochondrion] + H1 [mitochondrion] ⇌ 0.7 H1 [cytosol] + HO4P [cytosol]

350. ATP ADP mc
   0.1 H1 [mitochondrion] + C10H12N5O10P2 [cytosol] + C10H12N5O13P3 [mitochondrion] ⇌ 0.15 H1 [cytosol] + C10H12N5O13P3 [cytosol] + C10H12N5O10P2 [mitochondrion]

351. Mitochondrial ATP Synthase m
   10 H1 [compartment i] + 3 HO4P [mitochondrion] + 3 C10H12N5O10P2 [mitochondrion] → 3 H2O1 [mitochondrion] + 6.3 H1 [mitochondrion] + 3 C10H12N5O13P3 [mitochondrion]

352. CYTOCHROME-C-OXIDASE-RXN:Cytochrome-c oxidase
   8 H1 [mitochondrion] + O2 [mitochondrion] + 4 X [mi] → 4 X [mi] + 4 H1 [compartment i] + 2 H2O1 [mitochondrion]

353. 1.10.2.2-RXN:Ubiquinol--cytochrome c reductase
   2 H1 [mitochondrion] + 2 X [mi] + H2X [mi] → X [mi] + 4 H1 [compartment i] + 2 X [mi]

354. RXN0-2301:NIL
   X [mi] + C26H40N7O17P3S [mitochondrion] → C26H38N7O17P3S [mitochondrion] + H2X [mi]

355. RXN-6883:NIL
   2 X [mitochondrion] + H2X [mi] → 2 H1 [mitochondrion] + 2 X [mitochondrion] + X [mi]

356. RXN0-5330:NADH dehydrogenase (ubiquinone)
   H1 [mitochondrion] + C21H26N7O17P3 [mitochondrion] + X [mi] → H2X [mi] + C21H25N7O17P3 [mitochondrion]

357. CYS_mc
   0.08 H1 [mitochondrion] + C3H7N1O2S1 [mitochondrion] ⇌ C3H7N1O2S1 [cytosol]

358. CYS PROTON vc
   C3H7N1O2S1 [cytosol] + H1 [vacuole] → H1 [cytosol] + C3H7N1O2S1 [vacuole]

359. CYS PROTON rev vc
   C3H7N1O2S1 [vacuole] + H1 [vacuole] → C3H7N1O2S1 [cytosol] + H1 [cytosol]

360. X5P Pi pc
   C5H9O8P1 [compartment p] + HO4P [cytosol] ⇌ 0.3 H1 [cytosol] + C5H9O8P1 [cytosol] + HO4P [compartment p]

361. PHOSPHORYL-ETHANOLAMINE_mc
   0.09 H1 [cytosol] + C2H7NO4P [mitochondrion] ⇌ C2H7NO4P [cytosol]

362. Pi_xc
   0.3 H1 [cytosol] + HO4P [compartment x] ⇌ 0.3 H1 [compartment x] + HO4P [cytosol]

363. SUC Pi mc
   C4H4O4 [mitochondrion] + HO4P [cytosol] ⇌ HO4P [mitochondrion] + 0.3 H1 [cytosol] + C4H4O4 [cytosol]

364. SUC ISOCITRATE mc
   H1 [cytosol] + C6H5O7 [cytosol] + C4H4O4 [mitochondrion] ⇌ H1 [mitochondrion] + C6H5O7 [mitochondrion] + C4H4O4 [cytosol]

365. RXN0-5330:NADH dehydrogenase (ubiquinone)
   H1 [mitochondrion] + C21H26N7O17P3 [mitochondrion] + X [mc] → H2X [mc] + C21H25N7O17P3 [mitochondrion]

366. RXN0-5330:NADH dehydrogenase (ubiquinone)
   H1 [mitochondrion] + X [mc] + C21H27N7O14P2 [mitochondrion] → H2X [mc] + C21H26N7O14P2 [mitochondrion]

367. RXN0-5330:NADH dehydrogenase (ubiquinone)
   H1 [mitochondrion] + X [mi] + C21H27N7O14P2 [mitochondrion] → H2X [mi] + C21H26N7O14P2 [mitochondrion]

368. SUC SO4 mc
   C4H4O4 [mitochondrion] + O4S1 [cytosol] ⇌ C4H4O4 [cytosol] + O4S1 [mitochondrion]

369. OAA SUC mc
   C4H2O5 [mitochondrion] + C4H4O4 [cytosol] ⇌ C4H4O4 [mitochondrion] + C4H2O5 [cytosol]

370. OAA SO4 mc
   C4H2O5 [mitochondrion] + O4S1 [cytosol] ⇌ O4S1 [mitochondrion] + C4H2O5 [cytosol]

371. OAA_xc
   C4H2O5 [compartment x] ⇌ C4H2O5 [cytosol]

372. SUCCINATE-DEHYDROGENASE-UBIQUINONE-RXN:Succinate dehydrogenase (ubiquinone)
   X [mi] + C4H4O4 [mitochondrion] → C4H2O4 [mitochondrion] + H2X [mi]

373. SUC FUM mc
   C4H4O4 [mitochondrion] + C4H2O4 [cytosol] ⇌ C4H4O4 [cytosol] + C4H2O4 [mitochondrion]

374. SUC_xc
   C4H4O4 [compartment x] ⇌ C4H4O4 [cytosol]

375. SUCCINATE-DEHYDROGENASE-UBIQUINONE-RXN:Succinate dehydrogenase (ubiquinone)
   C4H4O4 [mitochondrion] + X [mc] → C4H2O4 [mitochondrion] + H2X [mc]

376. GUANYL-KIN-RXN:Guanylate kinase
   1.4 H1 [cytosol] + C10H12N5O8P [compartment p] + C10H12N5O13P3 [compartment p] → C10H12N5O10P2 [compartment p] + C10H12N5O11P2 [compartment p] + H1 [compartment p]

377. VANILLIN_pc
   0.23 H1 [compartment p] + C8H8O3 [cytosol] ⇌ C8H8O3 [cytosol] + H1 [cytosol]

378. PROTON ATPase c
   0.45 H1 [cytosol] + H2O1 [cytosol] + C10H12N5O13P3 [cytosol] → H1 [extracellular space] + C10H12N5O10P2 [cytosol] + HO4P [cytosol]

379. Nitrate_ec
   N1O3 [extracellular space] + 2 H1 [extracellular space] → 2 H1 [cytosol] + N1O3 [cytosol]

380. NITRATE PROTON rev vc
   H1 [vacuole] + 2 N1O3 [cytosol] → 2 N1O3 [vacuole] + H1 [cytosol]

381. NITRATE_vc
   N1O3 [vacuole] → N1O3 [cytosol]

382. G6P Pi pc
   C6H11O9P1 [compartment p] + HO4P [cytosol] ⇌ 0.3 H1 [cytosol] + C6H11O9P1 [cytosol] + HO4P [compartment p]

383. RXN0-5330:NADH dehydrogenase (ubiquinone)
   H1 [cytosol] + X [mc] + C21H26N7O17P3 [cytosol] → H2X [mc] + C21H25N7O17P3 [cytosol]

384. FUM PROTON vc
   2 H1 [vacuole] + C4H2O4 [cytosol] ⇌ 1.92 H1 [cytosol] + C4H2O4 [vacuole]

385. GMP_pc
   0.37 H1 [cytosol] + C10H12N5O8P [compartment p] ⇌ C10H12N5O8P [cytosol]

386. RXN-1104
   H2O1 [compartment p] + C10H9O4 [cytosol] + H1 [cytosol] → 0.61 H1 [compartment p] + C2H3O2 [compartment p] + C8H8O3 [cytosol]

387. ACET_pc
   C2H3O2 [compartment p] ⇌ C2H3O2 [cytosol]

388. ACET_xc
   C2H3O2 [compartment x] ⇌ C2H3O2 [cytosol]

389. ACET_mc
   C2H3O2 [mitochondrion] ⇌ C2H3O2 [cytosol]

390. Phosphoenolpyruvate Transporter
   C3H2O6P1 [compartment p] + H1 [compartment p] + HO4P [cytosol] ⇌ C3H2O6P1 [cytosol] + 1.3 H1 [cytosol] + HO4P [compartment p]

391. Pi_ec
   3 H1 [extracellular space] + HO4P [extracellular space] → 2.7 H1 [cytosol] + HO4P [cytosol]

392. PEP Pi pc
   C3H2O6P1 [compartment p] + HO4P [cytosol] → 0.3 H1 [cytosol] + HO4P [compartment p] + C3H2O6P1 [cytosol] Closed in the default model.

393. GLC_ec
   H1 [extracellular space] + C6H12O6 [extracellular space] → C6H12O6 [cytosol] + H1 [cytosol]

394. GLC PROTON rev vc
   H1 [vacuole] + C6H12O6 [cytosol] → C6H12O6 [vacuole] + H1 [cytosol]

395. GLC_vc
   C6H12O6 [vacuole] → C6H12O6 [cytosol]

396. GLC_pc
   C6H12O6 [compartment p] ⇌ C6H12O6 [cytosol]

397. SO4_ec
   O4S1 [extracellular space] + 3 H1 [extracellular space] → 3 H1 [cytosol] + O4S1 [cytosol]

398. SO4_pc
   O4S1 [compartment p] ⇌ O4S1 [cytosol]

399. K_ec
   K [extracellular space] + H1 [extracellular space] → H1 [cytosol] + K [cytosol]

400. K rev vc
   K [cytosol] + H1 [vacuole] → H1 [cytosol] + K [vacuole]

401. Sucrose_ec
   H1 [extracellular space] + C12H22O11 [extracellular space] → C12H22O11 [cytosol] + H1 [cytosol]

402. SUCROSE PROTON vc
   H1 [vacuole] + C12H22O11 [cytosol] → H1 [cytosol] + C12H22O11 [vacuole]

403. SUCROSE PROTON rev vc
   H1 [vacuole] + C12H22O11 [vacuole] → H1 [cytosol] + C12H22O11 [cytosol]

404. GLUTARYL-COA-DEHYDROG-RXN
   X [mi] + C26H37N7O19P3S [mitochondrion] → C26H35N7O19P3S [mitochondrion] + H2X [mi]

405. GLUTACONYL COA mc
   C21H32N7O16P3S1 [cytosol] + C26H35N7O19P3S [mitochondrion] ⇌ C26H35N7O19P3S [cytosol] + C21H32N7O16P3S1 [mitochondrion]

406. CoA transporter
   C21H32N7O16P3S1 [cytosol] ⇌ C21H32N7O16P3S1 [mitochondrion]

407. GLUTACONYL COA xc
   C26H35N7O19P3S [compartment x] + C21H32N7O16P3S1 [cytosol] ⇌ C21H32N7O16P3S1 [compartment x] + C26H35N7O19P3S [cytosol]

408. CoA transporter
   C21H32N7O16P3S1 [compartment x] ⇌ C21H32N7O16P3S1 [cytosol]

409. 2-METHYLACYL-COA-DEHYDROGENASE-RXN:2-methylacyl-CoA dehydrogenase
   C26H40N7O17P3S [mitochondrion] + X [mi] → H2X [mi] + C26H38N7O17P3S [mitochondrion]

410. MEPROPCOA-FAD-RXN:2-methylacyl-CoA dehydrogenase
   C25H38N7O17P3S [mitochondrion] + X [mi] → H2X [mi] + C25H36N7O17P3S [mitochondrion]

411. RXN-14903
   C5H9N1O2 [mitochondrion] + X [mi] → H1 [mitochondrion] + H2X [mi] + C5H6NO2 [mitochondrion]

412. H2O_mc
   H2O1 [mitochondrion] ⇌ H2O1 [cytosol]

413. WATER_vc
   H2O1 [vacuole] ⇌ H2O1 [cytosol]

414. pGLU_biomass
   C5H8NO7PX [cytosol] + [B]_Protein_tranlocation_cost [cytosol] + [B]_Protein_polymerisation_cost [cytosol] + H2O1 [cytosol] + [B]_Protein_processing_cost [cytosol] → 2 H1 [cytosol] + C5H6NO3 [boundary] + O4PX [cytosol]

415. H2O_pc
   H2O1 [compartment p] ⇌ H2O1 [cytosol]

416. pILE_biomass
   C6H13NO5PX [cytosol] + H2O1 [cytosol] + [B]_Protein_tranlocation_cost [cytosol] + [B]_Protein_processing_cost [cytosol] + [B]_Protein_polymerisation_cost [cytosol] → 2 H1 [cytosol] + C6H11NO [boundary] + O4PX [cytosol]

417. pASP_biomass
   C4H6NO7PX [cytosol] + [B]_Protein_tranlocation_cost [cytosol] + [B]_Protein_polymerisation_cost [cytosol] + H2O1 [cytosol] + [B]_Protein_processing_cost [cytosol] → 2 H1 [cytosol] + C4H4NO3 [boundary] + O4PX [cytosol]

418. pMET_biomass
   [B]_Protein_tranlocation_cost [cytosol] + C5H11NO5PSX [cytosol] + [B]_Protein_polymerisation_cost [cytosol] + H2O1 [cytosol] + [B]_Protein_processing_cost [cytosol] → 2 H1 [cytosol] + C5H9NOS [boundary] + O4PX [cytosol]

419. pLYS_biomass
   C6H15N2O5PX [cytosol] + [B]_Protein_tranlocation_cost [cytosol] + H2O1 [cytosol] + [B]_Protein_processing_cost [cytosol] + [B]_Protein_polymerisation_cost [cytosol] → 2 H1 [cytosol] + O4PX [cytosol] + C6H13N2O [boundary]

420. pARG_biomass
   C6H15N4O5PX [cytosol] + [B]_Protein_polymerisation_cost [cytosol] + [B]_Protein_tranlocation_cost [cytosol] + H2O1 [cytosol] + [B]_Protein_processing_cost [cytosol] → O4PX [cytosol] + 2 H1 [cytosol] + C6H13N4O [boundary]

421. pGLY_biomass
   C2H5NO5PX [cytosol] + [B]_Protein_polymerisation_cost [cytosol] + [B]_Protein_tranlocation_cost [cytosol] + H2O1 [cytosol] + [B]_Protein_processing_cost [cytosol] → 2 H1 [cytosol] + O4PX [cytosol] + C2H3NO [boundary]

422. pSER_biomass
   [B]_Protein_tranlocation_cost [cytosol] + [B]_Protein_processing_cost [cytosol] + H2O1 [cytosol] + [B]_Protein_polymerisation_cost [cytosol] + C3H7NO6PX [cytosol] → 2 H1 [cytosol] + C3H5NO2 [boundary] + O4PX [cytosol]

423. pLEU_biomass
   C6H13NO5PX [cytosol] + [B]_Protein_polymerisation_cost [cytosol] + [B]_Protein_tranlocation_cost [cytosol] + H2O1 [cytosol] + [B]_Protein_processing_cost [cytosol] → 2 H1 [cytosol] + O4PX [cytosol] + C6H11NO [boundary]

424. pTRP_biomass
   C11H12N2O5PX [cytosol] + [B]_Protein_tranlocation_cost [cytosol] + H2O1 [cytosol] + [B]_Protein_processing_cost [cytosol] + [B]_Protein_polymerisation_cost [cytosol] → 2 H1 [cytosol] + O4PX [cytosol] + C11H12N2O2 [boundary]

425. pPHE_biomass
   C9H11NO5PX [cytosol] + [B]_Protein_tranlocation_cost [cytosol] + H2O1 [cytosol] + [B]_Protein_polymerisation_cost [cytosol] + [B]_Protein_processing_cost [cytosol] → 2 H1 [cytosol] + C9H9NO [boundary] + O4PX [cytosol]

426. pVAL_biomass
   H2O1 [cytosol] + [B]_Protein_polymerisation_cost [cytosol] + [B]_Protein_tranlocation_cost [cytosol] + C5H11NO5PX [cytosol] + [B]_Protein_processing_cost [cytosol] → 2 H1 [cytosol] + C5H9NO [boundary] + O4PX [cytosol]

427. H2O_ec
   H2O1 [extracellular space] ⇌ H2O1 [cytosol]

428. pALA_biomass
   [B]_Protein_tranlocation_cost [cytosol] + [B]_Protein_polymerisation_cost [cytosol] + H2O1 [cytosol] + [B]_Protein_processing_cost [cytosol] + C3H7NO5PX [cytosol] → 2 H1 [cytosol] + O4PX [cytosol] + C3H5NO [boundary]

429. pTYR_biomass
   C9H11NO6PX [cytosol] + [B]_Protein_polymerisation_cost [cytosol] + [B]_Protein_tranlocation_cost [cytosol] + H2O1 [cytosol] + [B]_Protein_processing_cost [cytosol] → 2 H1 [cytosol] + O4PX [cytosol] + C9H9NO2 [boundary]

430. pPRO_biomass
   C5H9N1O5PX [cytosol] + [B]_Protein_tranlocation_cost [cytosol] + [B]_Protein_polymerisation_cost [cytosol] + [B]_Protein_processing_cost [cytosol] + H2O1 [cytosol] → 2 H1 [cytosol] + C5H9N1O2 [boundary] + O4PX [cytosol]

431. pASN_biomass
   [B]_Protein_tranlocation_cost [cytosol] + [B]_Protein_polymerisation_cost [cytosol] + [B]_Protein_processing_cost [cytosol] + H2O1 [cytosol] + C4H8N2O6PX [cytosol] → 2 H1 [cytosol] + O4PX [cytosol] + C4H6N2O2 [boundary]

432. pGLN_biomass
   [B]_Protein_tranlocation_cost [cytosol] + [B]_Protein_polymerisation_cost [cytosol] + H2O1 [cytosol] + [B]_Protein_processing_cost [cytosol] + C5H10N2O6PX [cytosol] → 2 H1 [cytosol] + C5H8N2O2 [boundary] + O4PX [cytosol]

433. pHIS_biomass
   H2O1 [cytosol] + [B]_Protein_tranlocation_cost [cytosol] + [B]_Protein_polymerisation_cost [cytosol] + [B]_Protein_processing_cost [cytosol] + C6H9N3O5PX [cytosol] → 2 H1 [cytosol] + O4PX [cytosol] + C6H7N3O [boundary]

434. pCYS_biomass
   C3H7N1O5S1PX [cytosol] + [B]_Protein_tranlocation_cost [cytosol] + H2O1 [cytosol] + [B]_Protein_polymerisation_cost [cytosol] + [B]_Protein_processing_cost [cytosol] → 2 H1 [cytosol] + O4PX [cytosol] + C3H7N1O2S1 [boundary]

435. PHOSPHOLIPASE-A2-RXN:Phospholipase
   C40H80NO8P [endoplasmic reticulum] + H2O1 [cytosol] → H1 [cytosol] + [B]_Fatty_Acids [cytosol] + C24H50NO7P [endoplasmic reticulum]

436. Fatty Acids pc
   [B]_Fatty_Acids [compartment p] ⇌ [B]_Fatty_Acids [cytosol]

437. Lysophosphatidylglycerol biosynthesis
   H2O1 [cytosol] + C38H73O13P2 [compartment p] → H1 [cytosol] + [B]_Fatty_Acids [cytosol] + [B]_Lysophosphatidylglycerols [endoplasmic reticulum]

438. RXN-14903
   C5H9N1O2 [mitochondrion] + X [mc] → H1 [cytosol] + H2X [mc] + C5H6NO2 [mitochondrion]

439. RXN0-5260:Glycerol-3-phosphate dehydrogenase
   C3H7O6P1 [cytosol] + X [mc] → C3H5O6P1 [cytosol] + H2X [mc]

440. PRO PROTON vc
   H1 [vacuole] + C5H9N1O2 [cytosol] → H1 [cytosol] + C5H9N1O2 [vacuole]

441. PRO PROTON rev vc
   H1 [vacuole] + C5H9N1O2 [vacuole] → H1 [cytosol] + C5H9N1O2 [cytosol]

442. PRO_mc
   C5H9N1O2 [mitochondrion] ⇌ C5H9N1O2 [cytosol]

443. SER PROTON vc
   H1 [vacuole] + C3H7N1O3 [cytosol] → C3H7N1O3 [vacuole] + H1 [cytosol]

444. SER PROTON rev vc
   H1 [vacuole] + C3H7N1O3 [vacuole] → C3H7N1O3 [cytosol] + H1 [cytosol]

445. SER_xc
   C3H7N1O3 [compartment x] ⇌ C3H7N1O3 [cytosol]

446. SER_mc
   C3H7N1O3 [mitochondrion] ⇌ C3H7N1O3 [cytosol]

447. SER_pc
   C3H7N1O3 [compartment p] ⇌ C3H7N1O3 [cytosol]

448. L ALPHA ALANINE PROTON vc
   H1 [vacuole] + C3H7N1O2 [cytosol] → H1 [cytosol] + C3H7N1O2 [vacuole]

449. L ALPHA ALANINE PROTON rev vc
   H1 [vacuole] + C3H7N1O2 [vacuole] → H1 [cytosol] + C3H7N1O2 [cytosol]

450. sALA_biomass
   C3H7N1O2 [cytosol] → C3H7NO2 [boundary]

451. ASN PROTON vc
   H1 [vacuole] + C4H8N2O3 [cytosol] → C4H8N2O3 [vacuole] + H1 [cytosol]

452. ASN PROTON rev vc
   H1 [vacuole] + C4H8N2O3 [vacuole] → H1 [cytosol] + C4H8N2O3 [cytosol]

453. GLY PROTON rev vc
   H1 [vacuole] + C2H5N1O2 [vacuole] → C2H5N1O2 [cytosol] + H1 [cytosol]

454. GLY PROTON vc
   H1 [vacuole] + C2H5N1O2 [cytosol] → H1 [cytosol] + C2H5N1O2 [vacuole]

455. GLY_xc
   C2H5N1O2 [compartment x] ⇌ C2H5N1O2 [cytosol]

456. GLY_mc
   C2H5N1O2 [mitochondrion] ⇌ C2H5N1O2 [cytosol]

457. GLY_pc
   C2H5N1O2 [compartment p] ⇌ C2H5N1O2 [cytosol]

458. 4 AMINO BUTYRATE PROTON rev vc
   H1 [vacuole] + C4H9N1O2 [vacuole] → C4H9N1O2 [cytosol] + H1 [cytosol]

459. sGABA_biomass
   C4H9N1O2 [cytosol] → C4H9NO2 [boundary]

460. 4 AMINO BUTYRATE PROTON vc
   H1 [vacuole] + C4H9N1O2 [cytosol] → C4H9N1O2 [vacuole] + H1 [cytosol]

461. 4 AMINO BUTYRATE mc
   C4H9N1O2 [mitochondrion] ⇌ C4H9N1O2 [cytosol]

462. THR PROTON rev vc
   C4H9N1O3 [vacuole] + H1 [vacuole] → H1 [cytosol] + C4H9N1O3 [cytosol]

463. THR PROTON vc
   H1 [vacuole] + C4H9N1O3 [cytosol] → C4H9N1O3 [vacuole] + H1 [cytosol]

464. THR_pc
   C4H9N1O3 [compartment p] ⇌ C4H9N1O3 [cytosol]

465. TYR PROTON vc
   H1 [vacuole] + C9H11N1O3 [cytosol] → C9H11N1O3 [vacuole] + H1 [cytosol]

466. TYR PROTON rev vc
   H1 [vacuole] + C9H11N1O3 [vacuole] → H1 [cytosol] + C9H11N1O3 [cytosol]

467. TYR_pc
   C9H11N1O3 [compartment p] ⇌ C9H11N1O3 [cytosol]

468. MET PROTON rev vc
   H1 [vacuole] + C5H11N1O2S1 [vacuole] → H1 [cytosol] + C5H11N1O2S1 [cytosol]

469. MET PROTON vc
   H1 [vacuole] + C5H11N1O2S1 [cytosol] → C5H11N1O2S1 [vacuole] + H1 [cytosol]

470. MET_pc
   C5H11N1O2S1 [compartment p] ⇌ C5H11N1O2S1 [cytosol]

471. VAL PROTON vc
   H1 [vacuole] + C5H11N1O2 [cytosol] → C5H11N1O2 [vacuole] + H1 [cytosol]

472. VAL PROTON rev vc
   H1 [vacuole] + C5H11N1O2 [vacuole] → H1 [cytosol] + C5H11N1O2 [cytosol]

473. VAL_mc
   C5H11N1O2 [mitochondrion] ⇌ C5H11N1O2 [cytosol]

474. VAL_pc
   C5H11N1O2 [compartment p] ⇌ C5H11N1O2 [cytosol]

475. FRU PROTON rev vc
   H1 [vacuole] + C6H12O6 [cytosol] → C6H12O6 [vacuole] + H1 [cytosol]

476. FRU_vc
   C6H12O6 [vacuole] → C6H12O6 [cytosol]

477. LEU PROTON rev vc
   H1 [vacuole] + C6H13N1O2 [vacuole] → H1 [cytosol] + C6H13N1O2 [cytosol]

478. LEU_mc
   C6H13N1O2 [mitochondrion] ⇌ C6H13N1O2 [cytosol]

479. LEU_pc
   C6H13N1O2 [compartment p] ⇌ C6H13N1O2 [cytosol]

480. LEU PROTON vc
   H1 [vacuole] + C6H13N1O2 [cytosol] → C6H13N1O2 [vacuole] + H1 [cytosol]

481. PHE PROTON rev vc
   H1 [vacuole] + C9H11N1O2 [vacuole] → C9H11N1O2 [cytosol] + H1 [cytosol]

482. PHE PROTON vc
   H1 [vacuole] + C9H11N1O2 [cytosol] → C9H11N1O2 [vacuole] + H1 [cytosol]

483. PHE_pc
   C9H11N1O2 [compartment p] ⇌ C9H11N1O2 [cytosol]

484. HIS PROTON vc
   C6H9N3O2 [cytosol] + H1 [vacuole] → C6H10N3O2 [vacuole]

485. HIS PROTON rev vc
   H1 [vacuole] + C6H10N3O2 [vacuole] → C6H9N3O2 [cytosol] + 2 H1 [cytosol]

486. HIS CITRULLINE mc
   C6H9N3O2 [mitochondrion] + C6H13N3O3 [cytosol] ⇌ C6H13N3O3 [mitochondrion] + C6H9N3O2 [cytosol]

487. HIS ORNITHINE mc
   C5H13N2O2 [cytosol] + C6H9N3O2 [mitochondrion] ⇌ C6H9N3O2 [cytosol] + C5H13N2O2 [mitochondrion]

488. HIS_pc
   C6H9N3O2 [compartment p] ⇌ C6H9N3O2 [cytosol]

489. ORNITHINE CITRULLINE mc
   C5H13N2O2 [mitochondrion] + C6H13N3O3 [cytosol] ⇌ C5H13N2O2 [cytosol] + C6H13N3O3 [mitochondrion]

490. ORNITHINE CITRULLINE pc
   C5H13N2O2 [compartment p] + C6H13N3O3 [cytosol] ⇌ C5H13N2O2 [cytosol] + C6H13N3O3 [compartment p]

491. L CITRULLINE pc
   C6H13N3O3 [compartment p] ⇌ C6H13N3O3 [cytosol]

492. ILE PROTON vc
   H1 [vacuole] + C6H13N1O2 [cytosol] → H1 [cytosol] + C6H13N1O2 [vacuole]

493. ILE PROTON rev vc
   H1 [vacuole] + C6H13N1O2 [vacuole] → C6H13N1O2 [cytosol] + H1 [cytosol]

494. ILE_pc
   C6H13N1O2 [compartment p] ⇌ C6H13N1O2 [cytosol]

495. ILE_mc
   C6H13N1O2 [mitochondrion] ⇌ C6H13N1O2 [cytosol]

496. CA2 rev vc
   3 H1 [vacuole] + Ca [cytosol] → 3 H1 [cytosol] + Ca [vacuole]

497. TRP PROTON rev vc
   H1 [vacuole] + C11H12N2O2 [vacuole] → C11H12N2O2 [cytosol] + H1 [cytosol]

498. TRP_pc
   C11H12N2O2 [compartment p] ⇌ C11H12N2O2 [cytosol]

499. TRP PROTON vc
   H1 [vacuole] + C11H12N2O2 [cytosol] → H1 [cytosol] + C11H12N2O2 [vacuole]

500. PYRUVATE_pc
   C3H3O3 [compartment p] → C3H3O3 [cytosol] Closed in the default model.

501. MAL PROTON vc
   0.3 H1 [vacuole] + C4H4O5 [cytosol] → C4H4O5 [vacuole]

502. MAL PROTON rev vc
   1.7 H1 [vacuole] + C4H4O5 [vacuole] → C4H4O5 [cytosol] + 2 H1 [cytosol]

503. THREO DS ISO CITRATE xc
   C6H5O7 [compartment x] ⇌ C6H5O7 [cytosol]

504. L ASPARTATE PROTON rev vc
   H1 [vacuole] + C4H6N1O4 [vacuole] → C4H6N1O4 [cytosol] + H1 [cytosol]

505. L ASPARTATE xc
   C4H6N1O4 [compartment x] ⇌ C4H6N1O4 [cytosol]

506. sASP_biomass
   C4H6N1O4 [cytosol] → C4H6NO4 [boundary]

507. L ASPARTATE pc
   C4H6N1O4 [compartment p] ⇌ C4H6N1O4 [cytosol]

508. L ASPARTATE PROTON vc
   C4H6N1O4 [cytosol] + H1 [vacuole] → C4H6N1O4 [vacuole] + H1 [cytosol]

509. GLT PROTON rev vc
   H1 [vacuole] + C5H8N1O4 [vacuole] → C5H8N1O4 [cytosol] + H1 [cytosol]

510. GLT PROTON vc
   H1 [vacuole] + C5H8N1O4 [cytosol] → H1 [cytosol] + C5H8N1O4 [vacuole]

511. 5 METHYL THF pc
   C20H23N7O6 [compartment p] ⇌ C20H23N7O6 [cytosol]

512. 5 METHYL THF pc
   C20H23N7O6 [compartment p] ⇌ C20H23N7O6 [cytosol]

513. ISOBUTYRYL-COA_xc
   C25H38N7O17P3S [compartment x] ⇌ C25H38N7O17P3S [cytosol]

514. ISOBUTYRYL-COA_mc
   C25H38N7O17P3S [mitochondrion] ⇌ C25H38N7O17P3S [cytosol]

515. ISOBUTYRYL-COA_xc
   C25H38N7O17P3S [compartment x] ⇌ C25H38N7O17P3S [cytosol]

516. ISOBUTYRYL-COA_mc
   C25H38N7O17P3S [mitochondrion] ⇌ C25H38N7O17P3S [cytosol]

517. 2K-ADIPATE_mc
   C6H6O5 [mitochondrion] ⇌ C6H6O5 [cytosol]

518. 2K-ADIPATE_mc
   C6H6O5 [mitochondrion] ⇌ C6H6O5 [cytosol]

519. ACETALD_mc
   C2H4O1 [mitochondrion] ⇌ C2H4O1 [cytosol]

520. ACETALD_mc
   C2H4O1 [mitochondrion] ⇌ C2H4O1 [cytosol]

521. 1.1.1.178-RXN
   C21H26N7O14P2 [compartment x] + C26H40N7O18P3S1 [mitochondrion] → C26H38N7O18P3S1 [mitochondrion] + C21H27N7O14P2 [compartment x] + H1 [compartment x]

522. 1.1.1.178-RXN
   C21H26N7O14P2 [compartment x] + C26H40N7O18P3S1 [mitochondrion] → C26H38N7O18P3S1 [mitochondrion] + C21H27N7O14P2 [compartment x] + H1 [compartment x]

523. GLYCOLLATE_pc
   C2H3O3 [compartment p] ⇌ C2H3O3 [cytosol]

524. GLYCERATE GLYCOLLATE pc
   C3H5O4 [cytosol] + C2H3O3 [compartment p] ⇌ C2H3O3 [cytosol] + C3H5O4 [compartment p]

525. Glycolate_xc
   C2H3O3 [compartment x] ⇌ C2H3O3 [cytosol]

526. GLYCOLLATE_pc
   C2H3O3 [compartment p] ⇌ C2H3O3 [cytosol]

527. GLYCERATE GLYCOLLATE pc
   C3H5O4 [cytosol] + C2H3O3 [compartment p] ⇌ C2H3O3 [cytosol] + C3H5O4 [compartment p]

528. Glycolate_xc
   C2H3O3 [compartment x] ⇌ C2H3O3 [cytosol]

529. DIACYLGLYCEROL_pr
   C35H68O5 [compartment p] ⇌ C35H68O5 [endoplasmic reticulum]

530. RXN-5781:Diacylglycerol cholinephosphotransferase
   C35H68O5 [endoplasmic reticulum] + C14H25N4O11P2 [mitochondrion] → H1 [mitochondrion] + C9H12N3O8P [mitochondrion] + C40H80NO8P [endoplasmic reticulum]

531. ETHANOLAMINEPHOSPHOTRANSFERASE-RXN:Ethanolaminephosphotransferase
   C35H68O5 [endoplasmic reticulum] + C11H21N4O11P2 [mitochondrion] → 3 H1 [cytosol] + C9H12N3O8P [mitochondrion] + C37H74NO8P [endoplasmic reticulum]

532. DIACYLGLYCEROL_pr
   C35H68O5 [compartment p] ⇌ C35H68O5 [endoplasmic reticulum]

533. RXN-5781:Diacylglycerol cholinephosphotransferase
   C35H68O5 [endoplasmic reticulum] + C14H25N4O11P2 [mitochondrion] → H1 [mitochondrion] + C9H12N3O8P [mitochondrion] + C40H80NO8P [endoplasmic reticulum]

534. ETHANOLAMINEPHOSPHOTRANSFERASE-RXN:Ethanolaminephosphotransferase
   C35H68O5 [endoplasmic reticulum] + C11H21N4O11P2 [mitochondrion] → 3 H1 [cytosol] + C9H12N3O8P [mitochondrion] + C37H74NO8P [endoplasmic reticulum]

535. O2_ec
   O2 [extracellular space] ⇌ O2 [cytosol]

536. O2_ec
   O2 [extracellular space] ⇌ O2 [cytosol]

537. PROPIONYL-COA_mc
   C24H36N7O17P3S [mitochondrion] ⇌ C24H36N7O17P3S [cytosol]

538. PROPIONYL-COA_xc
   C24H36N7O17P3S [compartment x] ⇌ C24H36N7O17P3S [cytosol]

539. PROPIONYL-COA_mc
   C24H36N7O17P3S [mitochondrion] ⇌ C24H36N7O17P3S [cytosol]

540. PROPIONYL-COA_xc
   C24H36N7O17P3S [compartment x] ⇌ C24H36N7O17P3S [cytosol]

541. CO2_pc
   C1O2 [compartment p] ⇌ C1O2 [cytosol]

542. CO2_xc
   C1O2 [compartment x] ⇌ C1O2 [cytosol]

543. CO2_ec
   C1O2 [extracellular space] ⇌ C1O2 [cytosol]

544. CO2_mc
   C1O2 [mitochondrion] ⇌ C1O2 [cytosol]

545. CO2_pc
   C1O2 [compartment p] ⇌ C1O2 [cytosol]

546. CO2_xc
   C1O2 [compartment x] ⇌ C1O2 [cytosol]

547. CO2_ec
   C1O2 [extracellular space] ⇌ C1O2 [cytosol]

548. CO2_mc
   C1O2 [mitochondrion] ⇌ C1O2 [cytosol]

549. UREA_mc
   CH4N2O [mitochondrion] ⇌ CH4N2O [cytosol]

550. UREA_mc
   CH4N2O [mitochondrion] ⇌ CH4N2O [cytosol]

551. Ca_ec
   Ca [extracellular space] → Ca [cytosol]

552. Ca_ec
   Ca [extracellular space] → Ca [cytosol]

553. NH3_pc
   H4N1 [compartment p] ⇌ H4N1 [cytosol]

554. NH3_mc
   H4N1 [mitochondrion] ⇌ H4N1 [cytosol]

555. NH4_vc
   H4N1 [vacuole] ⇌ H4N1 [cytosol]

556. NH3_pc
   H4N1 [compartment p] ⇌ H4N1 [cytosol]

557. NH3_mc
   H4N1 [mitochondrion] ⇌ H4N1 [cytosol]

558. NH4_vc
   H4N1 [vacuole] ⇌ H4N1 [cytosol]

559. Phytenate transport
   C20H37O2 [compartment p] ⇌ C20H37O2 [cytosol]

560. Phytenate transport
   C20H37O2 [compartment x] ⇌ C20H37O2 [cytosol]

561. Phytenate transport
   C20H37O2 [compartment p] ⇌ C20H37O2 [cytosol]

562. Phytenate transport
   C20H37O2 [compartment x] ⇌ C20H37O2 [cytosol]

563. 3 HYDROXY PROPIONATE mc
   C3H5O3 [mitochondrion] ⇌ C3H5O3 [cytosol]

564. 3 HYDROXY PROPIONATE xc
   C3H5O3 [compartment x] ⇌ C3H5O3 [cytosol]

565. 3 HYDROXY PROPIONATE mc
   C3H5O3 [mitochondrion] ⇌ C3H5O3 [cytosol]

566. 3 HYDROXY PROPIONATE xc
   C3H5O3 [compartment x] ⇌ C3H5O3 [cytosol]

567. PALMITATE_xc
   C16H31O2 [compartment x] ⇌ C16H31O2 [cytosol]

568. PALMITATE_pc
   C16H31O2 [compartment p] ⇌ C16H31O2 [cytosol]

569. PALMITATE_xc
   C16H31O2 [compartment x] ⇌ C16H31O2 [cytosol]

570. PALMITATE_pc
   C16H31O2 [compartment p] ⇌ C16H31O2 [cytosol]

571. FUM_pc
   C4H2O4 [compartment p] ⇌ C4H2O4 [cytosol]

572. FUM_pc
   C4H2O4 [compartment p] ⇌ C4H2O4 [cytosol]

573. O2_mc
   O2 [mitochondrion] ⇌ O2 [cytosol]

574. O2_mc
   O2 [mitochondrion] ⇌ O2 [cytosol]

575. Glycerate_xc
   C3H5O4 [compartment x] ⇌ C3H5O4 [cytosol]

576. Glycerate_xc
   C3H5O4 [compartment x] ⇌ C3H5O4 [cytosol]

577. Mg_ec
   Mg [extracellular space] → Mg [cytosol]

578. MG2 rev vc
   2 H1 [vacuole] + Mg [cytosol] → 2 H1 [cytosol] + Mg [vacuole]

579. Mg_ec
   Mg [extracellular space] → Mg [cytosol]

580. MG2 rev vc
   2 H1 [vacuole] + Mg [cytosol] → 2 H1 [cytosol] + Mg [vacuole]

581. dTMP_mc
   C10H13N2O8P [mitochondrion] ⇌ C10H13N2O8P [cytosol]

582. dTMP_mc
   C10H13N2O8P [mitochondrion] ⇌ C10H13N2O8P [cytosol]

583. THF_pc
   C19H21N7O6 [compartment p] ⇌ C19H21N7O6 [cytosol]

584. THF_mc
   C19H21N7O6 [mitochondrion] ⇌ C19H21N7O6 [cytosol]

585. THF_pc
   C19H21N7O6 [compartment p] ⇌ C19H21N7O6 [cytosol]

586. THF_mc
   C19H21N7O6 [mitochondrion] ⇌ C19H21N7O6 [cytosol]

587. O2_pc
   O2 [compartment p] ⇌ O2 [cytosol]

588. O2_pc
   O2 [compartment p] ⇌ O2 [cytosol]

589. GLYCEROL 3P pc
   C3H7O6P1 [compartment p] ⇌ C3H7O6P1 [cytosol]

590. GLYCEROL 3P pc
   C3H7O6P1 [mitochondrion] ⇌ C3H7O6P1 [cytosol]

591. Glycerol_biomass
   C3H7O6P1 [cytosol] → C3H7O6P [boundary]

592. GLYCEROL 3P pc
   C3H7O6P1 [compartment p] ⇌ C3H7O6P1 [cytosol]

593. GLYCEROL 3P pc
   C3H7O6P1 [mitochondrion] ⇌ C3H7O6P1 [cytosol]

594. Glycerol_biomass
   C3H7O6P1 [cytosol] → C3H7O6P [boundary]

595. dUMP_pc
   C9H11N2O8P [compartment p] ⇌ C9H11N2O8P [cytosol]

596. dUMP_mc
   C9H11N2O8P [mitochondrion] ⇌ C9H11N2O8P [cytosol]

597. dUMP_pc
   C9H11N2O8P [compartment p] ⇌ C9H11N2O8P [cytosol]

598. dUMP_mc
   C9H11N2O8P [mitochondrion] ⇌ C9H11N2O8P [cytosol]

599. O2_xc
   O2 [compartment x] ⇌ O2 [cytosol]

600. O2_xc
   O2 [compartment x] ⇌ O2 [cytosol]

601. NH4_ec
   H4N1 [extracellular space] → H4N1 [cytosol]

602. NH4_ec
   H4N1 [extracellular space] → H4N1 [cytosol]

603. HOMO CYS pc
   C4H9N1O2S1 [compartment p] ⇌ C4H9N1O2S1 [cytosol]

604. HOMO CYS pc
   C4H9N1O2S1 [compartment p] ⇌ C4H9N1O2S1 [cytosol]

605. Palmitate_biomass
   C16H31O2 [compartment p] → [M]_Palmitate [boundary]

606. Palmitate_biomass
   C16H31O2 [compartment p] → [B]_Palmitate [boundary]

607. FORMATE_mc
   C1H1O2 [mitochondrion] ⇌ C1H1O2 [cytosol]

608. FORMATE_pc
   C1H1O2 [compartment p] ⇌ C1H1O2 [cytosol]

609. FORMATE_mc
   C1H1O2 [mitochondrion] ⇌ C1H1O2 [cytosol]

610. FORMATE_pc
   C1H1O2 [compartment p] ⇌ C1H1O2 [cytosol]

611. Photon_ep
   [M]_Photon [extracellular space] → [M]_Photon [compartment p]

612. Photon_ep
   [B]_Photon [extracellular space] → [B]_Photon [compartment p]

613. METHYLENE THF mc
   C20H21N7O6 [mitochondrion] ⇌ C20H21N7O6 [cytosol]

614. METHYLENE THF pc
   C20H21N7O6 [compartment p] ⇌ C20H21N7O6 [cytosol]

615. METHYLENE THF mc
   C20H21N7O6 [mitochondrion] ⇌ C20H21N7O6 [cytosol]

616. METHYLENE THF pc
   C20H21N7O6 [compartment p] ⇌ C20H21N7O6 [cytosol]

617. RXN 14351 pc
   C12H22O11 [compartment p] → C12H22O11 [cytosol]

618. RXN 14351 pc
   C12H22O11 [compartment p] → C12H22O11 [cytosol]

619. 2.4.1.46-RXN:UDP-galactose:DAG galactosyltransferase
   C15H22N2O17P2 [cytosol] + C35H68O5 [compartment p] → 0.5 H1 [cytosol] + C41H78O10 [compartment p] + C9H11N2O12P2 [cytosol]

620. RXN-1225:digalactosyldiacylglycerol synthase
   C15H22N2O17P2 [cytosol] + C41H78O10 [compartment p] → 0.5 H1 [cytosol] + C47H88O15 [compartment p] + C9H11N2O12P2 [cytosol]

621. 2.4.1.46-RXN:UDP-galactose:DAG galactosyltransferase
   C15H22N2O17P2 [cytosol] + C35H68O5 [compartment p] → 0.5 H1 [cytosol] + C41H78O10 [compartment p] + C9H11N2O12P2 [cytosol]

622. RXN-1225:digalactosyldiacylglycerol synthase
   C15H22N2O17P2 [cytosol] + C41H78O10 [compartment p] → 0.5 H1 [cytosol] + C47H88O15 [compartment p] + C9H11N2O12P2 [cytosol]

623. 2.7.8.11-RXN:phosphatidylinositol synthase
   C44H79N3O15P2 [compartment p] + C6H12O6 [cytosol] → [M]_L_1_phosphatidyl_inositols [endoplasmic reticulum] + H1 [cytosol] + C9H12N3O8P [compartment p]

624. 2.7.8.11-RXN:phosphatidylinositol synthase
   C44H79N3O15P2 [compartment p] + C6H12O6 [cytosol] → [B]_L_1_phosphatidyl_inositols [endoplasmic reticulum] + H1 [cytosol] + C9H12N3O8P [compartment p]

625. Acetyl CoA transporter
   C23H34N7O17P3S1 [compartment x] ⇌ C23H34N7O17P3S1 [cytosol]

626. Acetyl CoA transporter
   C23H34N7O17P3S1 [cytosol] ⇌ C23H34N7O17P3S1 [mitochondrion]

627. Acetyl CoA transporter
   C23H34N7O17P3S1 [compartment x] ⇌ C23H34N7O17P3S1 [cytosol]

628. Acetyl CoA transporter
   C23H34N7O17P3S1 [cytosol] ⇌ C23H34N7O17P3S1 [mitochondrion]

Subsystem: Transport